283166.5 (emmamglass/PATHGENN): genome-scale metabolic model of Bartonella henselae str. Houston-1
File 283166.5.sbml in the GitHub repository emmamglass/PATHGENN.

The model has 805 reactions, 890 metabolites and 461 genes. Metabolites by compartment: cytosol 852, extracellular 38.
The model file names no subsystems; reactions are grouped by the subsystem or pathway that their identifiers have in BiGG, VMH, KEGG or MetaCyc, so a group may be only a fragment of its pathway.

Subsystems (reactions, genes):
- Reactions with no subsystem: 77, 63
- Purine metabolism: 66, 56
- Exchange and demand reactions: 45, 0
- Fatty acid biosynthesis: 41, 18
- Pyrimidine metabolism: 40, 33
- Transport: 33, 0
- Arginine and proline metabolism: 25, 19
- Glycolysis / Gluconeogenesis: 21, 23
- Metabolism of xenobiotics by cytochrome P450: 20, 2
- Ubiquinone and other terpenoid-quinone biosynthesis: 17, 12
- Glycine, serine and threonine metabolism: 16, 18
- Porphyrin and chlorophyll metabolism: 15, 21
- One carbon pool by folate: 15, 13
- Cysteine and methionine metabolism: 14, 15
- Citrate cycle (TCA cycle): 13, 17
- Glycerophospholipid metabolism: 13, 10
- Pentose phosphate pathway: 13, 14
- Pantothenate and CoA biosynthesis: 13, 10
- Nicotinate and nicotinamide metabolism: 12, 11
- Phenylalanine, tyrosine and tryptophan biosynthesis: 12, 15
- Valine, leucine and isoleucine degradation: 12, 6
- Lipopolysaccharide biosynthesis: 10, 11
- Phenylalanine metabolism: 10, 11
- Thiamine metabolism: 9, 10
- Valine, leucine and isoleucine biosynthesis: 9, 3
- Lysine biosynthesis: 9, 13
- Vitamin B6 metabolism: 9, 7
- Riboflavin metabolism: 8, 7
- Alanine, aspartate and glutamate metabolism: 8, 10
- Pyruvate metabolism: 8, 10
- Terpenoid backbone biosynthesis: 8, 7
- Amino sugar and nucleotide sugar metabolism: 7, 8
- Fatty Acid Degradation: 7, 6
- Fatty acid elongation: 7, 2
- Glutathione metabolism: 6, 7
- Aminobenzoate degradation: 6, 5
- Folate biosynthesis: 6, 3
- Peptidoglycan biosynthesis: 6, 7
- Nitrogen metabolism: 6, 6
- Naphthalene degradation: 5, 2
- Fructose and mannose metabolism: 5, 5
- Selenocompound metabolism: 5, 10
- Fluorobenzoate degradation: 5, 1
- Methane metabolism: 4, 4
- Chloroalkane and chloroalkene degradation: 4, 3
- Drug metabolism - cytochrome P450: 4, 2
- Limonene and pinene degradation: 4, 3
- Histidine metabolism: 4, 3
- Glyoxylate and dicarboxylate metabolism: 4, 9
- Xylene degradation: 4, 1
- Biotin metabolism: 4, 4
- Tryptophan metabolism: 4, 4
- beta-Alanine metabolism: 4, 5
- D-Glutamine and D-glutamate metabolism: 3, 3
- Tyrosine metabolism: 3, 3
- Inositol phosphate metabolism: 3, 4
- Monoterpenoid biosynthesis: 3, 1
- fatty acid beta-oxidation II (peroxisome): 3, 2
- Benzoate degradation: 3, 1
- Carotenoid biosynthesis: 3, 1
- molybdenum cofactor biosynthesis: 2, 3
- D-Alanine metabolism: 2, 3
- Aminoacyl-tRNA biosynthesis: 2, 3
- Pentose and glucuronate interconversions: 2, 2
- Glycerolipid metabolism: 2, 2
- Propanoate metabolism: 2, 1
- Starch and sucrose metabolism: 2, 2
- Sphingolipid metabolism: 2, 2
- Drug metabolism - other enzymes: 2, 4
- Carbon fixation in photosynthetic organisms: 2, 2
- Retinol metabolism: 1, 1
- Streptomycin biosynthesis: 1, 3
- cyanate degradation: 1, 1
- glycerol degradation V: 1, 1
- Lipoic acid metabolism: 1, 2
- Polyketide sugar unit biosynthesis: 1, 1
- superpathway of (Kdo)2-lipid A biosynthesis: 1, 1
- pyruvate fermentation to acetate and lactate I: 1, 5
- superpathway of cytosolic glycolysis (plants), pyruvate dehydrogenase and TCA cycle: 1, 4
- Biosynthesis of unsaturated fatty acids: 1, 3
- beta-alanine biosynthesis II: 1, 1
- Styrene degradation: 1, 2
- Chlorocyclohexane and chlorobenzene degradation: 1, 1
- Sulfur metabolism: 1, 1
- Butirosin and neomycin biosynthesis: 1, 1
- Biosynthesis of ansamycins: 1, 1
- Geraniol degradation: 1, 1
- unsaturated, even numbered fatty acid beta-oxidation: 1, 2
- Dioxin degradation: 1, 1
- Polycyclic aromatic hydrocarbon degradation: 1, 1
- Steroid hormone biosynthesis: 1, 1
- superpathway of seleno-compound metabolism: 1, 2
- Ether lipid metabolism: 1, 1
- C5-Branched dibasic acid metabolism: 1, 2
- Kdo transfer to lipid IVA III (Chlamydia): 1, 1
- Ascorbate and aldarate metabolism: 1, 1
- C4 photosynthetic carbon assimilation cycle, NAD-ME type: 1, 0
- 2-deoxy-D-ribose degradation I: 1, 0
- 2'-deoxy-alpha-D-ribose 1-phosphate degradation: 1, 0
- Toluene degradation: 1, 0
- L-proline biosynthesis II (from arginine): 1, 0
- iron reduction and absorption: 1, 0

Biomass reaction Biomass Reaction: 0.4 Protein biosynthesis + 0.15 RNA transcription + 0.05 DNA replication + 0.05 Lipid + 0.2 Cofactor Pool + 20 H2O + 20 ATP => Biomass + 20 ADP + 20 Phosphate